filtered-Reactions.tbl (DriesClose/Validation-PaRMMoSaHN): trehalose degradation IV
Organism: an organism or community that the file does not name
3 reactions and 2 genes.

1. ATP:D-glucose 6-phosphotransferase, EC 2.7.1.1, 2.7.1.2
   D-Glucose + ATP => H+ + ADP + D-glucose-6-phosphate  (cytosol)
   Genes: BPNJPA_02350 or BPNJPA_04840

2. ATP:beta-D-glucose 6-phosphotransferase, EC 2.7.1.1, 2.7.1.2
   beta-D-Glucose + ATP => H+ + ADP + beta-D-Glucose 6-phosphate  (cytosol)
   Genes: BPNJPA_02350 or BPNJPA_04840

3. ATP:alpha-D-glucose 6-phosphotransferase, EC 2.7.1.1, 2.7.1.2
   ATP + ALPHA-D-GLUCOSE => H+ + ADP + 6-O-phosphonato-alpha-D-glucopyranose  (cytosol)
   Genes: BPNJPA_02350 or BPNJPA_04840

Genes: BPNJPA_02350, BPNJPA_04840